Folate metabolism in Cutibacterium acnes HL002PA3
Subsystem of AGORA2 Cutibacterium acnes HL002PA3, a genome-scale metabolic model of Cutibacterium acnes HL002PA3, version 2.01. It holds 30 reactions and 32 genes.

- chorismate + L-glutamine => 4-amino-4-deoxychorismate + L-glutamate in the cytosol. 4-amino-4-deoxychorismate synthase (EC 2.6.1.85), encoded by 765117.3.2401_21_22.peg or 765117.3.2401_21_22.peg or 765117.3.2402_21_22.peg or 765117.3.2402_21_22.peg.
- 4-amino-4-deoxychorismate => 4-Aminobenzoate + H+ + Pyruvate in the cytosol. 4-aminobenzoate synthase (EC 4.1.3.38), encoded by 765117.3.7.peg.
- 2-Amino-4-hydroxy-6-hydroxymethyl-7,8-dihydropteridine + 4-Aminobenzoate => Dihydropteroate + H2O in the cytosol. dihydropteroate synthase (EC 2.5.1.15), encoded by (WP_002517047.1 or HMPREF9615_RS05825) or WP_002529978.1.
- ATP + Dihydropteroate + L-glutamate => ADP + 7,8-Dihydrofolate + H+ + phosphate in the cytosol. dihydrofolate synthase (EC 6.3.2.12), encoded by 765117.3.2035_11_19.peg.
- 7,8-Dihydrofolate + NADP+ <=> Folate + NADPH in the cytosol. dihydrofolate reductase (EC 1.5.1.3), encoded by HMPREF9615_RS07595.
- 7,8-Dihydrofolate + H+ + NADPH <=> NADP+ + 5,6,7,8-Tetrahydrofolate in the cytosol. Dihydrofolate Reductase (EC 1.5.1.3), encoded by 765117.3.757_12.peg.
- 5-formyltetrahydrofolate(2-) + L-glutamate <=> H+ + N-Formyl-L-glutamate + 5,6,7,8-Tetrahydrofolate in the cytosol. 5-Formyltetrahydrofolate:L-glutamate N-formiminotransferase, encoded by HMPREF9615_RS0111525 or WP_032500247.1.
- ATP + L-glutamate + 5,6,7,8-Tetrahydrofolate => ADP + H+ + phosphate + Tetrahydrofolyl-[Glu](2) in the cytosol. TetrahydrofolateL-glutamate gamma-ligase (ADP-forming) (EC 6.3.2.17), encoded by 765117.3.2035_11_19.peg.
- ATP + Formate + 5,6,7,8-Tetrahydrofolate => 10-Formyltetrahydrofolate + ADP + phosphate in the cytosol. Formate-Tetrahydrofolate Ligase (EC 6.3.2.17), encoded by HMPREF9615_RS06945 or WP_032496461.1.
- 10-Formyltetrahydrofolate + ATP + 4 L-glutamate => 10-formyltetrahydrofolate-[Glu](5) + ADP + 3 H2O + H+ + phosphate in the cytosol. Folylpolyglutamate Synthetase (10Fthf) (EC 6.3.2.17), encoded by HMPREF9615_RS01750 and HMPREF9615_RS01750.
- 10-Formyltetrahydrofolate + H2O => Formate + H+ + 5,6,7,8-Tetrahydrofolate in the cytosol. formyltetrahydrofolate deformylase (EC 3.5.1.10), encoded by HMPREF9615_RS07910 or WP_002516034.1.
- 5-Formiminotetrahydrofolate + L-glutamate <=> N-Formimidoyl-L-glutamate + H+ + 5,6,7,8-Tetrahydrofolate in the cytosol. Glutamate formiminotransferase (EC 2.1.2.5) @ Glutamate formyltransferase, encoded by HMPREF9615_RS0111525 or WP_032500247.1.
- Glycine + NAD+ + 5,6,7,8-Tetrahydrofolate => CO2 + 5,10-Methylenetetrahydrofolate + NADH + Ammonium in the cytosol. Glycine Cleavage System (EC 2.1.2.10), encoded by WP_002515979.1 or HMPREF9615_RS07945.
- 5-Methyltetrahydrofolate + NADP+ <=> 2 H+ + 5,10-Methylenetetrahydrofolate + NADPH in the cytosol. methylenetetrahydrofolate reductase NADPH2 (EC 1.5.1.20), encoded by HMPREF9615_RS0111570.
- 5,10-Methylenetetrahydrofolate + NADP+ <=> 5,10-Methenyltetrahydrofolate + NADPH in the cytosol. Methylenetetrahydrofolate Dehydrogenase (NADP) (EC 1.5.1.5), encoded by HMPREF9615_RS07925 and HMPREF9615_RS07925.
- 5-formyltetrahydrofolate(2-) + H+ <=> H2O + 5,10-Methenyltetrahydrofolate in the cytosol. aminomethyltransferase, encoded by WP_002515979.1 or HMPREF9615_RS07945.
- H2O + 5,10-Methenyltetrahydrofolate <=> 10-Formyltetrahydrofolate + H+ in the cytosol. Methenyltetrahydrofolate Cyclohydrolase (EC 3.5.4.9), encoded by (WP_032496461.1 or HMPREF9615_RS06945) or (HMPREF9615_RS07925 and HMPREF9615_RS07925).
- N2-Formyl-N1-(5-phospho-D-ribosyl)glycinamide + 2 H+ + 5,6,7,8-Tetrahydrofolate <=> N1-(5-Phospho-D-ribosyl)glycinamide + H2O + 5,10-Methenyltetrahydrofolate in the cytosol. rxn03005, encoded by HMPREF9615_RS07945 or WP_002515979.1.
- 2-Amino-4-hydroxy-6-hydroxymethyl-7,8-dihydropteridine diphosphate + 4-Aminobenzoate => Dihydropteroate + Diphosphate in the cytosol. dihydropteroate synthase (EC 2.5.1.15), encoded by 765117.3.1146.peg.
- 7,8-dihydroneopterin 3-triphosphate(4-) + 3 H2O => Dihydroneopterin + 2 H+ + 3 phosphate in the cytosol. alkaline phosphatase (Dihydroneopterin) (EC 3.1.3.1), encoded by WP_002515940.1 or WP_002515873.1 or WP_002513310.1 or WP_002515785.1.
- Dihydroneopterin => 2-Amino-4-hydroxy-6-hydroxymethyl-7,8-dihydropteridine + glycolaldehyde in the cytosol. dihydroneopterin aldolase (EC 4.1.2.25), encoded by 765117.3.1147_7.peg.
- 2-Amino-4-hydroxy-6-hydroxymethyl-7,8-dihydropteridine + ATP => 2-Amino-4-hydroxy-6-hydroxymethyl-7,8-dihydropteridine diphosphate + AMP + H+ in the cytosol. 2-amino-4-hydroxy-6-hydroxymethyldihydropteridine diphosphokinase (EC 2.7.6.3), encoded by 765117.3.1148.peg.
- meso-2,6-Diaminoheptanedioate + H2O + NADP+ <=> H+ + L-2-Amino-6-oxopimelate + NADPH + Ammonium in the cytosol. Meso-diaminopimelate D-dehydrogenase (EC 1.4.1.16), encoded by 765117.3.1591.peg.
- 7,8-dihydroneopterin 3-triphosphate(4-) + H2O => Dihydroneopterin monophosphate + H+ + Diphosphate in the cytosol. Dihydroneopterin triphosphate pyrophosphatase (EC 3.6.1.-), no gene assigned.
- Dihydroneopterin monophosphate + H2O => Dihydroneopterin + phosphate in the cytosol. Dihydroneopterin monophosphate dephosphorylase (EC 3.6.1.-), no gene assigned.
- 5-formyltetrahydrofolate(2-) + ATP => ADP + 5,10-Methenyltetrahydrofolate + phosphate in the cytosol. 5-Formethyltetrahydrofolate Cyclo-Ligase (EC 6.3.3.2), encoded by (HMPREF9615_RS04795 or WP_002517401.1) or HMPREF9615_RS10700.
- GTP + H2O => Formamidopyrimidine nucleoside triphosphate in the cytosol. GTP 7, 8-8, 9-Dihydrolase (EC 3.5.4.16), encoded by HMPREF9615_RS05865.
- Formamidopyrimidine nucleoside triphosphate + H2O => 2,5-Diaminopyrimidine nucleoside triphosphate + Formate + H+ in the cytosol. Formamidopyrimidine Nucleoside Triphosphate 7, 8-8, 9-Dihydrolase (EC 3.5.4.16), encoded by HMPREF9615_RS05865.
- 2,5-Diaminopyrimidine nucleoside triphosphate => 2,5-Diamino-6-(5-triphosphoryl-3,4-trihydroxy-2-oxopentyl)- amino-4-oxopyrimidine in the cytosol. GTP 7, 8-8, 9-Dihydrolase (EC 3.5.4.16), encoded by HMPREF9615_RS05865.
- 7,8-dihydroneopterin 3-triphosphate(4-) + H2O => 2,5-Diamino-6-(5-triphosphoryl-3,4-trihydroxy-2-oxopentyl)- amino-4-oxopyrimidine in the cytosol. 2-Amino-4-Hydroxy-6- (Erythro-1, 2, 3-Trihydroxypropyl) Dihydropteridine Triphosphate 7, 8-8, 9-Dihydrolase (EC 3.5.4.16), encoded by HMPREF9615_RS05865.